Porphyrin and chlorophyll metabolism in Cellvibrio gilvus (strain ATCC 13127 / NRRL B-14078)
Subsystem of Path2Models BMID000000140516, a genome-scale metabolic model of Cellvibrio gilvus (strain ATCC 13127 / NRRL B-14078). It holds 19 reactions and 18 genes.
The model assigns no subsystems; reactions are grouped by the KEGG pathway of their KEGG reaction, so a group may be only a fragment of its pathway. Arrows are two-way because the pipeline did not curate directions.

1. protoheme IX farnesyltransferase, EC 2.5.1.-
   H2O + heme b + Farnesyl diphosphate <=> diphosphate(3-) + ferroheme o  (intracellular)
   Genes: Celgi_1652
   KEGG R07411

2. R07412
   ferroheme o <=> heme a  (intracellular)
   Genes: Celgi_1928
   KEGG R07412

3. L-glutamate:tRNA(Glu) ligase (AMP-forming), EC 6.1.1.17, 6.1.1.24
   ATP + L-glutamate + tRNA(Glu) <=> diphosphate(3-) + AMP + L-glutamyl-tRNA(Glu)  (intracellular)
   Genes: Celgi_2351
   KEGG R05578

4. L-glutamate-semialdehyde: NADP+ oxidoreductase(L-glutamyl-tRNA(Glu)-forming), EC 1.2.1.70
   H(+) + NADPH + L-glutamyl-tRNA(Glu) <=> (S)-4-amino-5-oxopentanoic acid zwitterion + NADP(+) + tRNA(Glu)  (intracellular)
   Genes: Celgi_3101
   KEGG R04109

5. (S)-4-Amino-5-oxopentanoate 4,5-aminomutase, EC 5.4.3.8
   5-aminolevulinate <=> (S)-4-amino-5-oxopentanoic acid zwitterion  (intracellular)
   Genes: Celgi_3107
   KEGG R02272

6. protoheme ferro-lyase (protoporphyrin-forming), EC 4.99.1.1
   2 H(+) + heme b <=> Fe(2+) + Protoporphyrin  (intracellular)
   Genes: Celgi_1048
   KEGG R00310

7. S-Adenosyl-L-methionine:uroporphyrin-III C-methyltransferase, EC 4.99.1.4
   H(+) + 2 H(+) + siroheme <=> Fe(2+) + sirohydrochlorin  (intracellular)
   Genes: Celgi_1033 or Celgi_1493
   KEGG R02864

8. S-Adenosyl-L-methionine:uroporphyrin-III C-methyltransferase, EC 1.3.1.76, 2.1.1.107
   H(+) + NADH(2-) + sirohydrochlorin <=> NAD(+) + dihydrosirohydrochlorin  (intracellular)
   Genes: Celgi_1033 or Celgi_1493
   KEGG R03947

9. S-adenosyl-L-methionine:uroporphyrin-III C-methyltransferase, EC 2.1.1.107
   H(+) + 2 S-adenosyl-L-homocysteine + dihydrosirohydrochlorin <=> 2 S-adenosyl-L-methionine + uroporphyrinogen III(8-)  (intracellular)
   Genes: Celgi_1033 or Celgi_1493
   KEGG R03194

10. coproporphyrinogen-III:S-adenosyl-L-methionine oxidoreductase(decarboxylating), EC 1.3.99.22
   2 CO(2) + 2 5'-deoxyadenosine + protoporphyrinogen(2-) + 2 L-methionine zwitterion <=> 2 S-adenosyl-L-methionine + coproporphyrinogen III(4-)  (intracellular)
   Genes: Celgi_1228
   KEGG R06895

11. Uroporphyrinogen-III carboxy-lyase, EC 4.1.1.37
   4 H(+) + uroporphyrinogen III(8-) <=> 4 CO(2) + coproporphyrinogen III(4-)  (intracellular)
   Genes: Celgi_3102
   KEGG R03197

12. Uroporphyrinogen I carboxy-lyase, EC 4.1.1.37
   4 H(+) + uroporphyrinogen I <=> 4 CO(2) + coproporphyrinogen I  (intracellular)
   Genes: Celgi_3102
   KEGG R04972

13. Coproporphyrinogen:oxygen oxidoreductase(decarboxylating), EC 1.3.3.3
   2 H(+) + dioxygen + coproporphyrinogen III(4-) <=> 2 CO(2) + 2 H2O + protoporphyrinogen(2-)  (intracellular)
   Genes: Celgi_1228
   KEGG R03220

14. protoporphyrinogen-IX:oxygen oxidoreductase, EC 1.3.3.4
   3 hydrogen peroxide + Protoporphyrin <=> protoporphyrinogen(2-) + 3 dioxygen  (intracellular)
   Genes: Celgi_3103 or Celgi_1042 or Celgi_1392
   KEGG R03222

15. Hemoglobin:oxygen oxidoreductase (alpha-methylene-oxydizing, hydroxylating), EC 1.14.99.3
   Fe(3+) + 3 H2O + carbon monoxide(1+) + biliverdin(2-) + FAD + globin <=> FADH2 + 3 dioxygen + hemoglobin  (intracellular)
   Genes: Celgi_3080
   KEGG R03683

16. protoporphyrinogen IX:menaquinone oxidoreductase, EC 1.3.5.3
   Protoporphyrin + 3 Menaquinol <=> protoporphyrinogen(2-) + 3 Menaquinone  (intracellular)
   Genes: Celgi_1042 or Celgi_1392 or Celgi_3103
   KEGG R09489

17. Hydroxymethylbilane hydro-lyase(cyclizing), EC 4.2.1.75
   H2O + uroporphyrinogen III(8-) <=> preuroporphyrinogen(8-)  (intracellular)
   Genes: Celgi_1034 or Celgi_3105
   KEGG R03165

18. porphobilinogen:(4-[2-carboxyethyl]-3-[carboxymethyl]pyrrol-2-yl)methyltransferase (hydrolysing), EC 2.5.1.61, 4.2.1.24, 4.3.1.8
   H2O + 4 porphobilinogen(1-) <=> 4 NH4(+) + preuroporphyrinogen(8-)  (intracellular)
   Genes: Celgi_3104
   KEGG R00084

19. 5-aminolevulinate hydro-lyase (adding 5-aminolevulinate and cyclizing; porphobilinogen-forming), EC 4.2.1.24
   H(+) + 2 H2O + porphobilinogen(1-) <=> 2 5-aminolevulinate  (intracellular)
   Genes: Celgi_3106
   KEGG R00036